AP022324 (sDiegoMart/coralme): Transport, Outer Membrane
Organism: an organism or community that the file does not name
34 reactions and 14 genes.
The model file names no subsystems; reactions are grouped by the subsystem or pathway that their identifiers have in BiGG, VMH, KEGG or MetaCyc, so a group may be only a fragment of its pathway.

1. Protocatechuate outher membrane transport
   3,4-Dihydroxybenzoate [extracellular space] <=> 3,4-Dihydroxybenzoate [periplasm]
   Genes: G_PA14_03590

2. 3-methylbutanoic acid transport via diffusion (extracellular to periplasm)
   3-Methylbutanoic acid [extracellular space] <=> 3-Methylbutanoic acid [periplasm]

3. 3OXOADPt LPAREN ex RPAREN
   3-Oxoadipate [extracellular space] <=> 3-Oxoadipate [periplasm]

4. 4-Hydroxybenzoate transport (extracellular)
   4-Hydroxybenzoate [extracellular space] <=> 4-Hydroxybenzoate [periplasm]
   Genes: G_PA14_02980

5. Adenosine transport via diffusion (extracellular to periplasm)
   Adenosine [extracellular space] <=> Adenosine [periplasm]
   Genes: G_PA14_02060

6. Benzoate transport via diffusion (extracellular to periplasm)
   Benzoate [extracellular space] <=> Benzoate [periplasm]

7. CHOLS LPAREN ex RPAREN
   Choline sulfate [extracellular space] <=> Choline sulfate [periplasm]

8. Chloramphenicol transport via TolC system
   H+ [periplasm] + Chloramphenicol [periplasm] => H+ [cytosol] + Chloramphenicol [extracellular space]
   Genes: (G_PA14_05530 and G_PA14_05540 and G_PA14_05550) or (G_PA14_57880 and G_PA14_57870 and G_PA14_57850)

9. Ferric-dicitrate transport via ton system (extracellular)
   H+ [periplasm] + Fe(III)dicitrate [extracellular space] => H+ [cytosol] + Fe(III)dicitrate [periplasm]
   Genes: G_PA14_21730

10. Guanine transport via diffusion (extracellular to periplasm)
   Guanine [extracellular space] <=> Guanine [periplasm]
   Genes: G_PA14_02060

11. 4-hydroxyphenylacetate transport via diffusion (extracellular to periplasm)
   4-Hydroxyphenylacetate [extracellular space] <=> 4-Hydroxyphenylacetate [periplasm]

12. Inosine transport via diffusion (extracellular to periplasm)
   Inosine [extracellular space] <=> Inosine [periplasm]
   Genes: G_PA14_02060

13. Maltohexaose transport via diffusion (extracellular to periplasm) irreversible
   Maltohexaose [extracellular space] => Maltohexaose [periplasm]

14. Protoheme transport irreversible out via diffusion (periplasm to extracellular)
   Protoheme [periplasm] => Protoheme [extracellular space]

15. Toluene  outer membrane porin transport
   Toluene [extracellular space] <=> Toluene [periplasm]

16. Tetracycline transport via TolC system
   H+ [periplasm] + Tetracycline [periplasm] => H+ [cytosol] + Tetracycline [extracellular space]
   Genes: (G_PA14_05530 and G_PA14_05540 and G_PA14_05550) or (G_PA14_57880 and G_PA14_57870 and G_PA14_57850)

17. Uridine transport via diffusion (extracellular to periplasm)
   Uridine [extracellular space] <=> Uridine [periplasm]
   Genes: G_PA14_02060

18. Vanillin transport via diffusion  extracellular to periplasm
   Vanillin [extracellular space] <=> Vanillin [periplasm]
   Genes: G_PA14_64720

19. Vanillate transport via diffusion  extracellular to periplasm
   Vanillate [extracellular space] <=> Vanillate [periplasm]
   Genes: G_PA14_64720 or G_PA14_02980

20. R 3 Hydroxy acid transport diffusion C40  extracellular to periplasm
   (R)-3-Hydroxybutanoate [periplasm] <=> (R)-3-Hydroxybutanoate [extracellular space]

21. Minocycline transport via TolC system
   H+ [periplasm] + Minocycline [periplasm] => H+ [cytosol] + Minocycline [extracellular space]
   Genes: (G_PA14_05530 and G_PA14_05550 and G_PA14_05540) or (G_PA14_05530 and G_PA14_65750 and G_PA14_05540)

22. Doxorubicin transport via TolC system
   H+ [periplasm] + Doxorubicin [periplasm] => H+ [cytosol] + Doxorubicin [extracellular space]
   Genes: (G_PA14_05530 and G_PA14_05550 and G_PA14_05540) or (G_PA14_05530 and G_PA14_65750 and G_PA14_05540)

23. Fusidic acid transport via TolC system
   H+ [periplasm] + Fusidic acid [periplasm] => H+ [cytosol] + Fusidic acid [extracellular space]
   Genes: (G_PA14_05530 and G_PA14_65750 and G_PA14_05540) or (G_PA14_05530 and G_PA14_65750)

24. Diphosphate transporter  periplasm
   Diphosphate [extracellular space] <=> Diphosphate [periplasm]
   Genes: G_PA14_21620

25. Ketogluconate transport via diffusion  extracellular to periplasm
   2-Dehydro-D-gluconate [extracellular space] <=> 2-Dehydro-D-gluconate [periplasm]

26. Deoxyuridine transport via diffusion (extracellular to periplasm)
   Deoxyuridine [extracellular space] <=> Deoxyuridine [periplasm]

27. Deoxycytidine transport via diffusion (extracellular to periplasm)
   Deoxycytidine [extracellular space] <=> Deoxycytidine [periplasm]

28. Butanediol transporter  external
   R R 2 3 Butanediol [extracellular space] <=> R R 2 3 Butanediol [periplasm]

29. Oxalate:Formate antiporter (extracellular to periplasm)
   Oxalate [periplasm] => Oxalate [extracellular space]

30. Nitrogen transport
   Nitrogen [extracellular space] <=> Nitrogen [periplasm]

31. Rifampin transport via TolC system
   H+ [periplasm] + Rifampin [periplasm] => H+ [cytosol] + Rifampin [extracellular space]
   Genes: (G_PA14_05530 and G_PA14_65750 and G_PA14_05540) or (G_PA14_05530 and G_PA14_65750)

32. Rifampin transport via diffusion (extracellular to periplasm)
   Rifampin [extracellular space] <=> Rifampin [periplasm]
   Genes: G_PA_s0001

33. Novobiocin transport via TolC system
   H+ [periplasm] + Novobiocin [periplasm] => H+ [cytosol] + Novobiocin [extracellular space]
   Genes: G_PA14_05530 and G_PA14_05550 and G_PA14_05540

34. Novobiocin transport via diffusion (extracellular to periplasm)
   Novobiocin [extracellular space] <=> Novobiocin [periplasm]
   Genes: G_PA_s0001